Glutathione metabolism in Lactobacillus sp. HMSC075D02
Subsystem of Lactobacillus sp. HMSC075D02 (Tjmoutinho/Lactobacillus), a genome-scale metabolic model of Lactobacillus sp. HMSC075D02. It holds 5 reactions and 6 genes.
The model file names no subsystems; reactions are grouped by the subsystem or pathway that their identifiers have in BiGG, VMH, KEGG or MetaCyc, so a group may be only a fragment of its pathway.

- H2O + Cys-Gly ⇌ Glycine + L-Cysteine in the cytosol. L-cysteinylglycine dipeptidase (EC 3.4.11.1, 3.4.11.2, 3.4.11.23), encoded by 1739469_._3_._peg_._2737 or (1739469_._3_._peg_._2002 or 1739469_._3_._peg_._862).
- ATP + L-Glutamate + L-Cysteine → ADP + Phosphate + H+ + gamma-Glutamylcysteine in the cytosol. L-Glutamate:L-cysteine gamma-ligase (ADP-forming) (EC 6.3.2.2), encoded by 1739469_._3_._peg_._3077.
- L-Glutamate + Cys-Gly → H2O + GSH in the cytosol. glutathione gamma-glutamylaminopeptidase (EC 2.3.2.2, 3.4.19.13), no gene assigned.
- H2O2 + 2 GSH → 2 H2O + Oxidized glutathione in the cytosol. Glutathione:hydrogen-peroxide oxidoreductase (EC 1.11.1.9), encoded by 1739469_._3_._peg_._2030 or 1739469_._3_._peg_._2030.
- 2 GSH + H2S2O3 ⇌ H+ + Sulfite + Oxidized glutathione + H2S in the cytosol. Thiosulfate:thiol sulfurtransferase (EC 2.8.1.3), encoded by 1739469_._3_._peg_._1506.

Genes: 1739469_._3_._peg_._3077, 1739469_._3_._peg_._2737, 1739469_._3_._peg_._2002, 1739469_._3_._peg_._862, 1739469_._3_._peg_._2030, 1739469_._3_._peg_._1506